NAD metabolism in Bacteroides intestinalis KLE1704
Subsystem of AGORA2 Bacteroides intestinalis KLE1704, a genome-scale metabolic model of Bacteroides intestinalis KLE1704, version 2.01. It holds 15 reactions and 12 genes.

1. L-aspartate oxidase, EC 1.4.3.16
   L-aspartate + H2O + O2 -> Hydrogen peroxide + Ammonium + Oxaloacetate  (cytosol)
   Genes: Bacteroides_intestinalis_KLE1704__.RAST.CDS.2049
   MetaNetX MNXR81763

2. L-aspartate oxidase, EC 1.4.3.16
   L-aspartate + Fumarate -> H+ + Iminoaspartate + Succinate  (cytosol)

3. quinolinate synthase, EC 4.1.99.-
   Dihydroxyacetone phosphate + Iminoaspartate -> 2 H2O + phosphate + quinolinate(2-)  (cytosol)
   Genes: Bacteroides_intestinalis_KLE1704__.RAST.CDS.2106
   MetaNetX MNXR84092

4. Nicotinate-Nucleotide Diphosphorylase (Carboxylating), EC 2.4.2.19
   2 H+ + 5-Phospho-alpha-D-ribose 1-diphosphate + quinolinate(2-) -> CO2 + Nicotinate D-ribonucleotide + Diphosphate  (cytosol)
   Genes: Bacteroides_intestinalis_KLE1704__.RAST.CDS.1158
   Rhea 12736; KEGG R03348; MetaNetX MNXR101980

5. Nicotinate-Nucleotide Adenylyltransferase, EC 2.7.7.1, 2.7.7.18
   ATP + H+ + Nicotinate D-ribonucleotide -> Deamino-NAD+ + Diphosphate  (cytosol)
   Genes: Bacteroides_intestinalis_KLE1704__.RAST.CDS.390
   Rhea 22863; KEGG R03005; MetaNetX MNXR101978

6. NAD synthase (nh3), EC 6.3.1.5, 6.3.5.1
   ATP + Deamino-NAD+ + Ammonium -> AMP + H+ + NAD+ + Diphosphate  (cytosol)
   Genes: Bacteroides_intestinalis_KLE1704__.RAST.CDS.785
   Rhea 21191; KEGG R00189; MetaNetX MNXR101897

7. NAD Synthase (Glutamine-Hydrolysing), EC 6.3.5.1
   ATP + Deamino-NAD+ + L-glutamine + H2O -> AMP + L-glutamate + H+ + NAD+ + Diphosphate  (cytosol)
   Genes: Bacteroides_intestinalis_KLE1704__.RAST.CDS.785
   Rhea 24387; KEGG R00257; MetaNetX MNXR97678

8. Nicotinate-nucleotide dimethylbenzimidazole phosphoribosyltransferase, EC 2.4.2.21
   5,6-Dimethylbenzimidazole + Nicotinate D-ribonucleotide -> N1-(5-Phospho-alpha-D-ribosyl)-5,6-dimethylbenzimidazole + H+ + Nicotinate  (cytosol)
   Genes: Bacteroides_intestinalis_KLE1704__.RAST.CDS.3314
   MetaNetX MNXR3837

9. NAPRTase, EC 2.4.2.11
   H+ + Nicotinate + 5-Phospho-alpha-D-ribose 1-diphosphate -> Nicotinate D-ribonucleotide + Diphosphate  (cytosol)
   MetaNetX MNXR101910

10. Nicotinate D-Ribonucleotide Phosphohydrolase, EC 3.1.3.-, 3.1.3.5
   H2O + Nicotinate D-ribonucleotide -> Nicotinate D-ribonucleoside + phosphate  (cytosol)
   Genes: Bacteroides_intestinalis_KLE1704__.RAST.CDS.186 or Bacteroides_intestinalis_KLE1704__.RAST.CDS.185 or Bacteroides_intestinalis_KLE1704__.RAST.CDS.3924
   Rhea 30938; KEGG R03346; MetaNetX MNXR102027

11. nucleotide phosphatase, EC 2.4.2.1
   H+ + Nicotinate + alpha-D-Ribose 1-phosphate <-> Nicotinate D-ribonucleoside + phosphate  (cytosol)
   Genes: Bacteroides_intestinalis_KLE1704__.RAST.CDS.5222 or Bacteroides_intestinalis_KLE1704__.RAST.CDS.4234
   MetaNetX MNXR3856

12. L-aspartate oxidase, EC 1.4.3.16
   L-aspartate + O2 -> Hydrogen peroxide + H+ + Iminoaspartate  (cytosol)
   Genes: Bacteroides_intestinalis_KLE1704__.RAST.CDS.2049
   MetaNetX MNXR81767

13. NAD Kinase, EC 2.7.1.23
   ATP + NAD+ -> ADP + H+ + NADP+  (cytosol)
   Genes: Bacteroides_intestinalis_KLE1704__.RAST.CDS.665
   Rhea 18632; KEGG R00104; MetaNetX MNXR101882

14. NAD kinase (dTTP), EC 2.7.1.23
   dTTP + NAD+ -> dTDP + H+ + NADP+  (cytosol)
   Genes: Bacteroides_intestinalis_KLE1704__.RAST.CDS.665
   MetaNetX MNXR94325

15. Purine-Nucleoside Phosphorylase, EC 2.4.2.-, 2.4.2.1
   phosphate + N-Ribosylnicotinamide <-> H+ + Nicotinamide + alpha-D-Ribose 1-phosphate  (cytosol)
   Genes: Bacteroides_intestinalis_KLE1704__.RAST.CDS.5222 or Bacteroides_intestinalis_KLE1704__.RAST.CDS.4234
   KEGG R02294; MetaNetX MNXR103048